Folate Metabolism in an organism or community that the file does not name
Subsystem of bg11-EX_photon_e:127.48-EX_fe2_e:6.61eminus05-EX_fe3_e:6.02eminus05-deletion_IsiA_24h_30Context_Model (extrevaro/e-merlin), a genome-scale metabolic model of an organism or community that the file does not name. It holds 11 reactions and 10 genes.
The model file names no subsystems; reactions are grouped by the subsystem or pathway that their identifiers have in BiGG, VMH, KEGG or MetaCyc, so a group may be only a fragment of its pathway.

- ATP C10H12N5O13P3 + 2 Amino 4 hydroxy 6 hydroxymethyl 7 8 dihydropteridine C7H9N5O2 -> H+ + AMP C10H12N5O7P + 2 Amino 4 hydroxy 6 hydroxymethyl 7 8 dihydropteridine diphosphate C7H8N5O8P2 in the cytosol. 2-amino-4-hydroxy-6-hydroxymethyldihydropteridine diphosphokinase, encoded by SGL_RS02755.
- 2 Amino 4 hydroxy 6 hydroxymethyl 7 8 dihydropteridine diphosphate C7H8N5O8P2 + 4-Aminobenzoate -> Diphosphate + Dihydropteroate in the cytosol. Dihydropteroate synthase (EC 2.5.1.15), encoded by SGL_RS05470.
- H+ + 5-Formyltetrahydrofolate <-> H2O + 5,10-Methenyltetrahydrofolate in the cytosol. Aminomethyltransferase (EC 2.1.2.10), encoded by SGL_RS12745.
- H2O + 5,10-Methenyltetrahydrofolate <-> H+ + 10-Formyltetrahydrofolate in the cytosol. Methenyltetrahydrofolate cyclohydrolase (EC 1.5.1.15, 3.5.4.9), encoded by SGL_RS13155.
- H2O + 10-Formyltetrahydrofolate -> H+ + 5,6,7,8-Tetrahydrofolate + Formate in the cytosol. Formyltetrahydrofolate deformylase (EC 3.5.1.10), encoded by SGL_RS13830.
- ATP C10H12N5O13P3 + 5,6,7,8-Tetrahydrofolate + Formate -> ADP C10H12N5O10P2 + Phosphate + 10-Formyltetrahydrofolate in the cytosol. Formate-tetrahydrofolate ligase (EC 6.3.4.3), no gene assigned.
- ATP C10H12N5O13P3 + L-Glutamate + 5,6,7,8-Tetrahydrofolate <-> ADP C10H12N5O10P2 + H+ + Phosphate + Tetrahydrofolyl Glu 2 C24H27N8O9 in the cytosol. TetrahydrofolateL glutamate gamma ligase  ADP forming (EC 6.3.2.17), encoded by SGL_RS08710.
- Nicotinamide adenine dinucleotide + 5,6,7,8-Tetrahydrofolate + Glycine -> Nicotinamide adenine dinucleotide - reduced + CO2 + Ammonium + 5,10-Methylenetetrahydrofolate in the cytosol. Glycine Cleavage System (EC 1.4.4.2, 1.8.1.4, 2.1.2.10), encoded by SGL_RS07170 and SGL_RS11955 and SGL_RS12745.
- 2 H+ + Nicotinamide adenine dinucleotide - reduced + 5,10-Methylenetetrahydrofolate -> Nicotinamide adenine dinucleotide + 5-Methyltetrahydrofolate in the cytosol. 5,10-methylenetetrahydrofolate reductase (NADH) (EC 1.5.1.20), encoded by SGL_RS07805.
- Nicotinamide adenine dinucleotide phosphate + 5,10-Methylenetetrahydrofolate -> Nicotinamide adenine dinucleotide phosphate - reduced + 5,10-Methenyltetrahydrofolate in the cytosol. Methylenetetrahydrofolate dehydrogenase (NADP) (EC 1.5.1.5), encoded by SGL_RS13155.
- H2O + Nicotinamide adenine dinucleotide + Glycolaldehyde -> 2 H+ + Nicotinamide adenine dinucleotide - reduced + Glycolate C2H3O3 in the cytosol. Glycolaldehyde dehydrogenase (EC 1.2.1.21), encoded by SGL_RS15360.

Genes: SGL_RS02755, SGL_RS05470, SGL_RS12745, SGL_RS13830, SGL_RS07805, SGL_RS13155, SGL_RS08710, SGL_RS15360, SGL_RS07170, SGL_RS11955